One subsystem of eciML1515_batch (ecModels, model), a genome-scale metabolic model of Escherichia coli str. K-12 substr. MG1655: 6 reactions and 5 genes.
The model file names no subsystems; reactions are grouped by the subsystem or pathway that their identifiers have in BiGG, VMH, KEGG or MetaCyc, so a group may be only a fragment of its pathway.

- UDPglucose + O-acetyl-rhamanosyl-N-acetylglucosamyl-undecaprenyl diphosphate -> H+ + Glucosyl-O-acetyl-rhamanosyl-N-acetylglucosamyl-undecaprenyl diphosphate + UDP in the cytosol. Glucosyltransferase I (LPS O16 antigen biosynthesis), encoded by wbbK [b2032].
- Undecaprenyl-diphospho N-acetylglucosamine-N-acetylmannosaminuronate-N-acetamido-4,6-dideoxy-D-galactose [cytosol] -> Undecaprenyl-diphospho N-acetylglucosamine-N-acetylmannosaminuronate-N-acetamido-4,6-dideoxy-D-galactose [periplasm]. Enterobacterial common antigen transferase (flippase, cytoplasm to periplasm), encoded by wzxE [b3792].
- UDPglucose + Galactofuranosyl-glucosyl-O-acetyl-rhamanosyl-N-acetylglucosamyl-undecaprenyl diphosphate -> H+ + O16 antigen undecaprenyl diphosphate + UDP in the cytosol. Glucosyltransferase II (LPS O16 antigen biosynthesis), no gene assigned.
- O16 antigen undecaprenyl diphosphate [cytosol] -> O16 antigen undecaprenyl diphosphate [periplasm]. O16 antigen (flippase, cytoplasm to periplasm), encoded by rfbX [b2037].
- Undecaprenyl phosphate-4-amino-4-deoxy-L-arabinose [cytosol] -> Undecaprenyl phosphate-4-amino-4-deoxy-L-arabinose [periplasm]. Transport (cytoplasm to periplasm), encoded by arnF [b2258] and arnE [b4544].
- Undecaprenyl phosphate [periplasm] -> Undecaprenyl phosphate [cytosol]. Undecaprenyl phosphate transport (cytoplasm to periplasm), no gene assigned.

Genes: wbbK, wzxE, rfbX, arnF, arnE

Subsystem: Lipopolysaccharide Biosynthesis / Recycling